Pathway: Monobactam biosynthesis - Streptococcus suis 98HAH33 (serotype 2)
KEGG pathway ssv00261
Organism: Streptococcus suis 98HAH33 (serotype 2) (Prokaryotes > Bacteria > Bacilli > Streptococcus)
Genes are placed on KEGG's reference pathway by orthology. The organism may not use every step.
Only part of this genome's gene assignments is listed here.
Class: Metabolism > Biosynthesis of other secondary metabolites

[Reactions]
* L-Aspartate => 4-Phospho-L-aspartate. ATP + L-Aspartate <=> ADP + 4-Phospho-L-aspartate (R00480, EC 2.7.2.4). Catalysed by aspartate kinase: SSU98_1815.
* Pyruvate + L-Aspartate 4-semialdehyde => (2S,4S)-4-Hydroxy-2,3,4,5-tetrahydrodipicolinate. L-Aspartate 4-semialdehyde + Pyruvate <=> (2S,4S)-4-Hydroxy-2,3,4,5-tetrahydrodipicolinate + H2O (R10147, EC 4.3.3.7). Catalysed by 4-hydroxy-tetrahydrodipicolinate synthase: SSU98_0718.
* (2S,4S)-4-Hydroxy-2,3,4,5-tetrahydrodipicolinate => 2,3,4,5-Tetrahydrodipicolinate. 2,3,4,5-Tetrahydrodipicolinate + NAD+ + H2O <=> (2S,4S)-4-Hydroxy-2,3,4,5-tetrahydrodipicolinate + NADH + H+ (R04198, EC 1.17.1.8). Catalysed by 4-hydroxy-tetrahydrodipicolinate reductase: SSU98_0828.
* (2S,4S)-4-Hydroxy-2,3,4,5-tetrahydrodipicolinate => 2,3,4,5-Tetrahydrodipicolinate. 2,3,4,5-Tetrahydrodipicolinate + NADP+ + H2O <=> (2S,4S)-4-Hydroxy-2,3,4,5-tetrahydrodipicolinate + NADPH + H+ (R04199, EC 1.17.1.8). Catalysed by 4-hydroxy-tetrahydrodipicolinate reductase: SSU98_0828.

[Other genes on the map]
* SSU98_0717: aspartate-semialdehyde dehydrogenase [K00133; EC 1.2.1.11]
